Listeria_monocytogenes_4b_F2365 (opencobra/cobratoolbox): Propanoate metabolism
Organism: Listeria monocytogenes ATCC 19115
5 reactions and 9 genes.

1. S Propane 1 2 diol dehydratase (12PPDSDH)
   (S)-propane-1,2-diol => Water + Propanal  (cytosol)
   Genes: 265669.14.peg.1159 or 265669.14.peg.1157 or 265669.14.peg.1158

2. Acetoacetyl-CoA:acetate CoA-transferase (AACOAT), EC 6.2.1.16
   Coenzyme A + ATP + acetoacetate => Acetoacetyl-CoA + AMP + Diphosphate  (cytosol)
   Genes: 265669.14.peg.373

3. 2-Oxobutanoate formate lyase (OBTFL), EC 2.3.1, 2.3.1.54
   Coenzyme A + 2-Oxobutanoate => Formate + Propanoyl-CoA  (cytosol)
   Genes: 265669.14.peg.1416 or 265669.14.peg.1931

4. Phosphate acetyltransferase (PTA2), EC 2.3.1.222, 2.3.1.8
   hydrogenphosphate + Propanoyl-CoA => Coenzyme A + Propanoyl phosphate  (cytosol)
   Genes: 265669.14.peg.2119

5. Propionate kinase (PPAKr), EC 2.7.2.15
   ADP + Propanoyl phosphate <=> ATP + propionate  (cytosol)
   Genes: 265669.14.peg.1172 or 265669.14.peg.1592